Glycerophospholipid metabolism in Enterococcus faecalis T11 (part 2 of 2)
Subsystem of AGORA2 Enterococcus faecalis T11, a genome-scale metabolic model of Enterococcus faecalis T11, version 2.01. It holds 174 reactions and 58 genes.

89. isotetradecanoyl-glycerol-3-phosphate O-acyltransferase (G3PATI14), EC 2.3.1.15
   Glycerol 3-phosphate + H+ + fa1coa,Iso-C14:0 CoA Isotetradecanoyl-CoA → 1-isotetradecanoyl-sn-glycerol 3-phosphate (12-methyl-tridecanoyl, iso-C14) + CoA  (cytosol)
   Genes: unknown gene and EFMG_RS04595
   MetaNetX MNXR28664

90. isotetradecanoyl-1-acylglycerol-3-phosphate O-acyltransferase (ACOAAGPATI14), EC 2.3.1.51
   1-isotetradecanoyl-sn-glycerol 3-phosphate (12-methyl-tridecanoyl, iso-C14) + fa1coa,Iso-C14:0 CoA Isotetradecanoyl-CoA → CoA + H+ + 1,2-diisotetradecanoyl-sn-glycerol 3-phosphate (12-methyl-tridecanoyl, iso-C14)  (cytosol)
   Genes: WP_002356461.1 or EFMG_RS15615
   MetaNetX MNXR28673

91. isotetradecanoyl-phosphatidate cytidylyltransferase (DASYNI14), EC 2.7.7.41
   CTP + H+ + 1,2-diisotetradecanoyl-sn-glycerol 3-phosphate (12-methyl-tridecanoyl, iso-C14) → CDP-1,2-diisotetradecanoylglycerol (12-methyl-tridecanoyl, iso-C14) + Diphosphate  (cytosol)
   Genes: WP_002359680.1 or EFMG_RS14860
   MetaNetX MNXR80503

92. isotetradecanoyl-CDPdiacylglycerolsn-glycerol-3-phosphate 3-phosphatidyltransferase (PGSAI14), EC 2.7.8.5
   CDP-1,2-diisotetradecanoylglycerol (12-methyl-tridecanoyl, iso-C14) + Glycerol 3-phosphate → CMP + H+ + Phosphatidylglycerophosphate (12-methyltridecanoyl, iso-C14)  (cytosol)
   Genes: EFMG_RS04760 or WP_002365382.1
   MetaNetX MNXR28718

93. isotetradecanoyl-Phosphatidylglycerophosphate phosphohydrolase (PGPPI14), EC 3.1.3.27
   H2O + Phosphatidylglycerophosphate (12-methyltridecanoyl, iso-C14) → Phosphatidylglycerol (12-methyltridecanoyl, iso-C14) + phosphate  (cytosol)
   Genes: WP_002355457.1
   MetaNetX MNXR28724

94. isopentadecanoyl-glycerol-3-phosphate O-acyltransferase (G3PATI15), EC 2.3.1.15
   Glycerol 3-phosphate + H+ + fa3coa,Iso-C15:0 CoA Isopentadecanoyl-CoA → 1-isopentadecanoyl-sn-glycerol 3-phosphate (13-methyl-tetradecanoyl, iso-C15) + CoA  (cytosol)
   Genes: EFMG_RS04595 and unknown gene
   MetaNetX MNXR28665

95. isopentadecanoyl-1-acylglycerol-3-phosphate O-acyltransferase (ACOAAGPATI15), EC 2.3.1.51
   1-isopentadecanoyl-sn-glycerol 3-phosphate (13-methyl-tetradecanoyl, iso-C15) + fa3coa,Iso-C15:0 CoA Isopentadecanoyl-CoA → CoA + H+ + 1,2-diisopentadecanoyl-sn-glycerol 3-phosphate (13-methyl-tetradecanoyl, iso-C15)  (cytosol)
   Genes: EFMG_RS15615 or WP_002356461.1
   MetaNetX MNXR28674

96. isopentadecanoyl-phosphatidate cytidylyltransferase (DASYNI15), EC 2.7.7.41
   CTP + H+ + 1,2-diisopentadecanoyl-sn-glycerol 3-phosphate (13-methyl-tetradecanoyl, iso-C15) → CDP-1,2-diisopentadecanoylglycerol (13-methyl-tetradecanoyl, iso-C15) + Diphosphate  (cytosol)
   Genes: WP_002359680.1 or EFMG_RS14860
   MetaNetX MNXR80504

97. isopentadecanoyl-CDPdiacylglycerolsn-glycerol-3-phosphate 3-phosphatidyltransferase (PGSAI15), EC 2.7.8.5
   CDP-1,2-diisopentadecanoylglycerol (13-methyl-tetradecanoyl, iso-C15) + Glycerol 3-phosphate → CMP + H+ + Phosphatidylglycerophosphate (13-methyltetradecanoyl, iso-C15)  (cytosol)
   Genes: EFMG_RS04760 or WP_002365382.1
   MetaNetX MNXR28719

98. isopentadecanoyl-Phosphatidylglycerophosphate phosphohydrolase (PGPPI15), EC 3.1.3.27
   H2O + Phosphatidylglycerophosphate (13-methyltetradecanoyl, iso-C15) → Phosphatidylglycerol (13-methyltetradecanoyl, iso-C15) + phosphate  (cytosol)
   Genes: WP_002355457.1
   MetaNetX MNXR28725

99. isohexadecanoyl-glycerol-3-phosphate O-acyltransferase (G3PATI16), EC 2.3.1.15
   Glycerol 3-phosphate + H+ + fa6coa,Iso-C16:0 CoA Isohexadecanoyl-CoA → 1-isohexadecanoyl-sn-glycerol 3-phosphate (14-methyl-pentadecanoyl, iso-C16) + CoA  (cytosol)
   Genes: unknown gene and EFMG_RS04595
   MetaNetX MNXR28667

100. isohexadecanoyl-1-acylglycerol-3-phosphate O-acyltransferase (ACOAAGPATI16), EC 2.3.1.51
   1-isohexadecanoyl-sn-glycerol 3-phosphate (14-methyl-pentadecanoyl, iso-C16) + fa6coa,Iso-C16:0 CoA Isohexadecanoyl-CoA → CoA + H+ + 1,2-diisohexadecanoyl-sn-glycerol 3-phosphate (14-methyl-pentadecanoyl, iso-C16)  (cytosol)
   Genes: EFMG_RS15615 or WP_002356461.1
   MetaNetX MNXR28676

101. isohexadecanoyl-phosphatidate cytidylyltransferase (DASYNI16), EC 2.7.7.41
   CTP + H+ + 1,2-diisohexadecanoyl-sn-glycerol 3-phosphate (14-methyl-pentadecanoyl, iso-C16) → CDP-1,2-diisohexadecanoylglycerol (14-methyl-pentadecanoyl, iso-C16) + Diphosphate  (cytosol)
   Genes: WP_002359680.1 or EFMG_RS14860
   MetaNetX MNXR80506

102. isohexadecanoyl-CDPdiacylglycerolsn-glycerol-3-phosphate 3-phosphatidyltransferase (PGSAI16), EC 2.7.8.5
   CDP-1,2-diisohexadecanoylglycerol (14-methyl-pentadecanoyl, iso-C16) + Glycerol 3-phosphate → CMP + H+ + Phosphatidylglycerophosphate (14-methylpentadecanoyl, iso-C16)  (cytosol)
   Genes: WP_002365382.1 or EFMG_RS04760
   MetaNetX MNXR28721

103. isohexadecanoyl-Phosphatidylglycerophosphate phosphohydrolase (PGPPI16), EC 3.1.3.27
   H2O + Phosphatidylglycerophosphate (14-methylpentadecanoyl, iso-C16) → Phosphatidylglycerol (14-methylpentadecanoyl, iso-C16) + phosphate  (cytosol)
   Genes: WP_002355457.1
   MetaNetX MNXR28727

104. isoheptadecanoyl-glycerol-3-phosphate O-acyltransferase (G3PATI17), EC 2.3.1.15
   Glycerol 3-phosphate + fa11coa, Iso-C17:0 CoA Isoheptadecanoyl-CoA → 1-isoheptadecanoyl-sn-glycerol 3-phosphate (15-methyl-hexadecanoyl, iso-C17) + CoA  (cytosol)
   Genes: EFMG_RS04595 and unknown gene
   MetaNetX MNXR28662

105. isoheptadecanoyl-1-acylglycerol-3-phosphate O-acyltransferase (ACOAAGPATI17), EC 2.3.1.51
   1-isoheptadecanoyl-sn-glycerol 3-phosphate (15-methyl-hexadecanoyl, iso-C17) + fa11coa, Iso-C17:0 CoA Isoheptadecanoyl-CoA → CoA + 1,2-diisoheptadecanoyl-sn-glycerol 3-phosphate (15-methyl-hexadecanoyl, iso-C17)  (cytosol)
   Genes: WP_002356461.1 or EFMG_RS15615
   MetaNetX MNXR28672

106. isoheptadecanoyl-phosphatidate cytidylyltransferase (DASYNI17), EC 2.7.7.41
   CTP + H+ + 1,2-diisoheptadecanoyl-sn-glycerol 3-phosphate (15-methyl-hexadecanoyl, iso-C17) → CDP-1,2-diisoheptadecanoylglycerol (15-methyl-hexadecanoyl, iso-C17) + Diphosphate  (cytosol)
   Genes: EFMG_RS14860 or WP_002359680.1
   MetaNetX MNXR80501

107. isoheptadecanoyl-CDPdiacylglycerolsn-glycerol-3-phosphate 3-phosphatidyltransferase (PGSAI17), EC 2.7.8.5
   CDP-1,2-diisoheptadecanoylglycerol (15-methyl-hexadecanoyl, iso-C17) + Glycerol 3-phosphate → CMP + H+ + Phosphatidylglycerophosphate (15-methyl-hexadecanoyl, iso-C17)  (cytosol)
   Genes: WP_002365382.1 or EFMG_RS04760
   MetaNetX MNXR28716

108. isoheptadecanoyl-Phosphatidylglycerophosphate phosphohydrolase (PGPPI17), EC 3.1.3.27
   H2O + Phosphatidylglycerophosphate (15-methyl-hexadecanoyl, iso-C17) → Phosphatidylglycerol (15-methyl-hexadecanoyl, iso-C17) + phosphate  (cytosol)
   Genes: WP_002355457.1
   MetaNetX MNXR28722

109. isoheptadecanoyl-CDPdiacylglycerol-serine O-phosphatidyltransferase (PSSAI17), EC 2.7.8.8
   CDP-1,2-diisoheptadecanoylglycerol (15-methyl-hexadecanoyl, iso-C17) + L-serine → CMP + H+ + Phosphatidylserine (15-methyl-hexadecanoyl, iso-C17)  (cytosol)
   MetaNetX MNXR28683

110. isoheptadecanoyl-phosphatidylserine decarboxylase (PSDI17), EC 4.1.1.65
   H+ + Phosphatidylserine (15-methyl-hexadecanoyl, iso-C17) → CO2 + Phosphatidylethanolamine (15-methyl-hexadecanoyl, iso-C17)  (cytosol)
   MetaNetX MNXR28689

111. isoheptadecanoyl-phosphatidic acid phosphatase (PAI17P), EC 3.1.3.4
   H2O + 1,2-diisoheptadecanoyl-sn-glycerol 3-phosphate (15-methyl-hexadecanoyl, iso-C17) → 1,2-Diisoheptadecanoyl-sn-glycerol + phosphate  (cytosol)
   MetaNetX MNXR28695

112. isoheptadecanoyl-Diacylglycerol kinase (IHDGK), EC 2.7.1.107
   1,2-Diisoheptadecanoyl-sn-glycerol + ATP → ADP + H+ + 1,2-diisoheptadecanoyl-sn-glycerol 3-phosphate (15-methyl-hexadecanoyl, iso-C17)  (cytosol)
   Genes: WP_002387466.1 or WP_002355572.1 or WP_002379732.1 or EFMG_RS14460 or WP_002362274.1
   MetaNetX MNXR28710

113. glycerol-3-phosphate cytidylyltransferase (G3PCT), EC 2.7.7.39
   CTP + Glycerol 3-phosphate + H+ → CDPglycerol + Diphosphate  (cytosol)
   Genes: EFMG_RS10050 or WP_002379336.1
   MetaNetX MNXR99874

114. Glycerol-3-Phosphate Dehydrogenase (NAD) (G3PD1), EC 1.1.1.94
   Glycerol 3-phosphate + NAD+ ⇌ Dihydroxyacetone phosphate + H+ + NADH  (cytosol)
   Genes: EFMG_RS12430 or EFMG_RS12430
   MetaNetX MNXR2438

115. Alkaline Phosphatase (ALKP), EC 3.1.3.1
   Dihydroxyacetone phosphate + H2O → glycerone + phosphate  (cytosol)
   Genes: WP_002361977.1 or EFMG_RS03975 or WP_002355086.1
   MetaNetX MNXR662

116. glycerol-3-phosphate dehydrogenase (NADP) (G3PD2), EC 1.1.1.94
   Glycerol 3-phosphate + NADP+ → Dihydroxyacetone phosphate + H+ + NADPH  (cytosol)
   Genes: EFMG_RS12430 or EFMG_RS12430
   Rhea 11099; KEGG R00844; MetaNetX MNXR99877

117. glycerol 3 phosphate oxidase (G3PO), EC 1.1.3.21
   Glycerol 3-phosphate + O2 → Dihydroxyacetone phosphate + Hydrogen peroxide  (cytosol)
   Genes: WP_002379559.1 or EFMG_RS13170
   MetaNetX MNXR14674

118. N-Acyl-L-amino-acid amidohydrolase (ALAAH)
   N-Acyl-L-amino acid + H2O ⇌ R total + H+ + L-2-Amino acid  (cytosol)
   Genes: WP_002367472.1

119. CTP:D-fructose-6-phosphate 1-phosphotransferase (CTPF6PT)
   CTP + D-Fructose 6-phosphate ⇌ CDP + D-Fructose 1,6-bisphosphate + H+  (cytosol)
   Genes: EFMG_RS06695

120. diacylglycerol kinase (n-C12:0) (DAGK120), EC 2.7.1.107
   1,2-Diacyl-sn-glycerol (didodecanoyl, n-C12:0) + ATP → ADP + H+ + 1,2-didodecanoyl-sn-glycerol 3-phosphate  (cytosol)
   Genes: WP_002362274.1 or WP_002379732.1 or EFMG_RS14460 or WP_002387466.1 or WP_002355572.1
   MetaNetX MNXR94179

121. diacylglycerol kinase (n-C14:0) (DAGK140), EC 2.7.1.107
   1,2-Diacyl-sn-glycerol (ditetradecanoyl, n-C14:0) + ATP → ADP + H+ + 1,2-ditetradecanoyl-sn-glycerol 3-phosphate  (cytosol)
   Genes: WP_002362274.1 or WP_002379732.1 or EFMG_RS14460 or WP_002387466.1 or WP_002355572.1
   MetaNetX MNXR94180

122. diacylglycerol kinase (n-C14:1) (DAGK141), EC 2.7.1.107
   1,2-Diacyl-sn-glycerol (ditetradec-7-enoyl, n-C14:1) + ATP → ADP + H+ + 1,2-ditetradec-7-enoyl-sn-glycerol 3-phosphate  (cytosol)
   Genes: EFMG_RS14460 or WP_002379732.1 or WP_002355572.1 or WP_002387466.1 or WP_002362274.1
   MetaNetX MNXR94181

123. diacylglycerol kinase (n-C16:0) (DAGK160), EC 2.7.1.107
   1,2-Diacyl-sn-glycerol (dihexadecanoyl, n-C16:0) + ATP → ADP + H+ + 1,2-dihexadecanoyl-sn-glycerol 3-phosphate  (cytosol)
   Genes: EFMG_RS14460 or WP_002379732.1 or WP_002355572.1 or WP_002387466.1 or WP_002362274.1
   MetaNetX MNXR82117

124. diacylglycerol kinase (n-C16:1) (DAGK161), EC 2.7.1.107
   1,2-Diacyl-sn-glycerol (dihexadec-9-enoyl, n-C16:1) + ATP → ADP + H+ + 1,2-dihexadec-9-enoyl-sn-glycerol 3-phosphate  (cytosol)
   Genes: WP_002379732.1 or EFMG_RS14460 or WP_002355572.1 or WP_002387466.1 or WP_002362274.1
   MetaNetX MNXR94182

125. diacylglycerol kinase (n-C18:1) (DAGK181), EC 2.7.1.107
   1,2-Diacyl-sn-glycerol (dioctadec-11-enoyl, n-C18:1) + ATP → ADP + H+ + 1,2-dioctadec-11-enoyl-sn-glycerol 3-phosphate  (cytosol)
   Genes: WP_002362274.1 or WP_002355572.1 or WP_002387466.1 or EFMG_RS14460 or WP_002379732.1
   MetaNetX MNXR94184

126. Ethanolamine-Phosphate Cytidylyltransferase (EPCTX), EC 2.7.7.14
   (2-Aminoethyl)phosphonate + CTP + H+ → CMP-2-aminoethylphosphonate + Diphosphate  (cytosol)
   Genes: EFMG_RS16185

127. Glycerophosphodiester Phosphodiesterase (Glycerophosphocholine) (GPDDA1), EC 3.1.4.2, 3.1.4.46
   sn-Glycero-3-phosphocholine + H2O → Choline + Glycerol 3-phosphate + H+  (cytosol)
   Genes: WP_002363211.1 or EFMG_RS06865 or EFMG_RS13735 or WP_002369211.1 or WP_002379601.1 or EFMG_RS13065
   Rhea 16064; KEGG R01030; MetaNetX MNXR100410

128. Choline dehydrogenase (NADP) (CHOLDH)
   Choline + NADP+ ⇌ betaine aldehyde + H+ + NADPH  (cytosol)
   Genes: WP_002367445.1 or WP_002369360.1 or EFMG_RS11900 or EFMG_RS12805 or EFMG_RS07415

129. Choline Kinase (CHOLK), EC 2.7.1.32
   ATP + Choline → ADP + choline phosphate(1-) + H+  (cytosol)
   Genes: EFMG_RS07435 or WP_002379181.1
   Rhea 12840; KEGG R01021; MetaNetX MNXR96702

130. anteisopentadecanoyl-Diacylglycerol kinase (IAPDGK), EC 2.7.1.107
   1,2-Dianteisopentadecanoyl-sn-glycerol + ATP → ADP + H+ + 1,2-dianteisopentadecanoyl-sn-glycerol 3-phosphate (12-methyl-tetradecanoyl, anteiso-C15)  (cytosol)
   Genes: WP_002387466.1 or WP_002355572.1 or EFMG_RS14460 or WP_002379732.1 or WP_002362274.1
   MetaNetX MNXR28714

131. isohexadecanoyl-Diacylglycerol kinase (IHXDGK), EC 2.7.1.107
   1,2-Diisohexadecanoyl-sn-glycerol + ATP → ADP + H+ + 1,2-diisohexadecanoyl-sn-glycerol 3-phosphate (14-methyl-pentadecanoyl, iso-C16)  (cytosol)
   Genes: WP_002362274.1 or WP_002379732.1 or EFMG_RS14460 or WP_002355572.1 or WP_002387466.1
   MetaNetX MNXR28715

132. isopentadecanoyl-Diacylglycerol kinase (IPDGK), EC 2.7.1.107
   1,2-Diisopentadecanoyl-sn-glycerol + ATP → ADP + H+ + 1,2-diisopentadecanoyl-sn-glycerol 3-phosphate (13-methyl-tetradecanoyl, iso-C15)  (cytosol)
   Genes: EFMG_RS14460 or WP_002379732.1 or WP_002387466.1 or WP_002355572.1 or WP_002362274.1
   MetaNetX MNXR28713

133. isotetradecanoyl-Diacylglycerol kinase (ITDGK), EC 2.7.1.107
   1,2-Diisotetradecanoyl-sn-glycerol + ATP → ADP + H+ + 1,2-diisotetradecanoyl-sn-glycerol 3-phosphate (12-methyl-tridecanoyl, iso-C14)  (cytosol)
   Genes: EFMG_RS14460 or WP_002379732.1 or WP_002387466.1 or WP_002355572.1 or WP_002362274.1
   MetaNetX MNXR28712

134. Lysolecithin 2,3-acylmutase (LPCHOL23AM)
   2-Acyl-Sn-Glycero-3-Phosphocholine ⇌ lysophosphatidylcholine  (cytosol)
   Genes: EFMG_RS14525 or WP_002356936.1 or EFMG_RS06395 or EFMG_RS13695

135. Lysophospholipase L1 (2-acylglycerophosphoethanolamine, n-C12:0) (LPLIPAL1E120), EC 3.1.1.5
   1-Acyl-sn-glycero-3-phosphoethanolamine (n-C12:0) + H2O → laurate + sn-Glycero-3-phosphoethanolamine + H+  (cytosol)
   Genes: EFMG_RS08745
   MetaNetX MNXR94194

136. Glycerophosphodiester phosphodiesterase (Glycerophosphoethanolamine) (GPDDA2), EC 3.1.4.46
   sn-Glycero-3-phosphoethanolamine + H2O → Ethanolamine + Glycerol 3-phosphate + H+  (cytosol)
   Genes: EFMG_RS13735 or WP_002379601.1 or EFMG_RS13065 or WP_002369211.1 or EFMG_RS06865 or WP_002363211.1
   MetaNetX MNXR2803

137. Lysophospholipase L1 (2-acylglycerophosphoethanolamine, n-C14:0) (LPLIPAL1E140), EC 3.1.1.5
   1-Acyl-sn-glycero-3-phosphoethanolamine (n-C14:0) + H2O → sn-Glycero-3-phosphoethanolamine + H+ + tetradecanoate (n-C14:0)  (cytosol)
   Genes: EFMG_RS08745
   MetaNetX MNXR3277

138. Lysophospholipase L1 (2-acylglycerophosphoethanolamine, n-C14:1) (LPLIPAL1E141), EC 3.1.1.5
   1-Acyl-sn-glycero-3-phosphoethanolamine (n-C14:1) + H2O → sn-Glycero-3-phosphoethanolamine + H+ + tetradecenoate (n-C14:1)  (cytosol)
   Genes: EFMG_RS08745
   MetaNetX MNXR94195

139. Lysophospholipase L1 (2-acylglycerophosphoethanolamine, n-C16:0) (LPLIPAL1E160), EC 3.1.1.5
   1-Acyl-sn-glycero-3-phosphoethanolamine (n-C16:0) + H2O → sn-Glycero-3-phosphoethanolamine + H+ + Hexadecanoate (n-C16:0)  (cytosol)
   Genes: EFMG_RS08745
   MetaNetX MNXR3279

140. Lysophospholipase L1 (2-acylglycerophosphoethanolamine, n-C16:1) (LPLIPAL1E161), EC 3.1.1.5
   1-Acyl-sn-glycero-3-phosphoethanolamine (n-C16:1) + H2O → sn-Glycero-3-phosphoethanolamine + H+ + Hexadecenoate (n-C16:1)  (cytosol)
   Genes: EFMG_RS08745
   MetaNetX MNXR94196

141. Lysophospholipase L1 (2-acylglycerophosphoethanolamine, n-C18:0) (LPLIPAL1E180), EC 3.1.1.5
   1-Acyl-sn-glycero-3-phosphoethanolamine (n-C18:0) + H2O → sn-Glycero-3-phosphoethanolamine + H+ + octadecanoate (n-C18:0)  (cytosol)
   Genes: EFMG_RS08745
   MetaNetX MNXR80382

142. Lysophospholipase L1 (2-acylglycerophosphoethanolamine, n-C18:1) (LPLIPAL1E181), EC 3.1.1.5
   1-Acyl-sn-glycero-3-phosphoethanolamine (n-C18:1) + H2O → sn-Glycero-3-phosphoethanolamine + H+ + octadecenoate (n-C18:1)  (cytosol)
   Genes: EFMG_RS08745
   MetaNetX MNXR80383

143. Lysophospholipase L1 (2-acylglycerophosphoglycerol, n-C12:0) (LPLIPAL1G120), EC 3.1.1.5
   1-Acyl-sn-glycero-3-phosphoglycerol (n-C12:0) + H2O → laurate + Glycerophosphoglycerol + H+  (cytosol)
   Genes: EFMG_RS08745
   MetaNetX MNXR94197

144. Glycerophosphodiester phosphodiesterase (Glycerophosphoglycerol) (GPDDA4), EC 3.1.4.46
   Glycerophosphoglycerol + H2O → Glycerol 3-phosphate + Glycerol + H+  (cytosol)
   Genes: EFMG_RS13735 or WP_002379601.1 or WP_002369211.1 or EFMG_RS13065 or EFMG_RS06865 or WP_002363211.1
   MetaNetX MNXR69183

145. Lysophospholipase L1 (2-acylglycerophosphoglycerol, n-C14:0) (LPLIPAL1G140), EC 3.1.1.5
   1-Acyl-sn-glycero-3-phosphoglycerol (n-C14:0) + H2O → Glycerophosphoglycerol + H+ + tetradecanoate (n-C14:0)  (cytosol)
   Genes: EFMG_RS08745
   MetaNetX MNXR94198

146. Lysophospholipase L1 (2-acylglycerophosphoglycerol, n-C14:1) (LPLIPAL1G141), EC 3.1.1.5
   1-Acyl-sn-glycero-3-phosphoglycerol (n-C14:1) + H2O → Glycerophosphoglycerol + H+ + tetradecenoate (n-C14:1)  (cytosol)
   Genes: EFMG_RS08745
   MetaNetX MNXR94199

147. Lysophospholipase L1 (2-acylglycerophosphoglycerol, n-C16:0) (LPLIPAL1G160), EC 3.1.1.5
   1-Acyl-sn-glycero-3-phosphoglycerol (n-C16:0) + H2O → Glycerophosphoglycerol + H+ + Hexadecanoate (n-C16:0)  (cytosol)
   Genes: EFMG_RS08745
   MetaNetX MNXR94200

148. Lysophospholipase L1 (2-acylglycerophosphoglycerol, n-C16:1) (LPLIPAL1G161), EC 3.1.1.5
   1-Acyl-sn-glycero-3-phosphoglycerol (n-C16:1) + H2O → Glycerophosphoglycerol + H+ + Hexadecenoate (n-C16:1)  (cytosol)
   Genes: EFMG_RS08745
   MetaNetX MNXR94201

149. Lysophospholipase L1 (2-acylglycerophosphoglycerol, n-C18:0) (LPLIPAL1G180), EC 3.1.1.5
   1-Acyl-sn-glycero-3-phosphoglycerol (n-C18:0) + H2O → Glycerophosphoglycerol + H+ + octadecanoate (n-C18:0)  (cytosol)
   Genes: EFMG_RS08745
   MetaNetX MNXR94202

150. Lysophospholipase L1 (2-acylglycerophosphoglycerol, n-C18:1) (LPLIPAL1G181), EC 3.1.1.5
   1-Acyl-sn-glycero-3-phosphoglycerol (n-C18:1) + H2O → Glycerophosphoglycerol + H+ + octadecenoate (n-C18:1)  (cytosol)
   Genes: EFMG_RS08745
   MetaNetX MNXR69346

151. Lysophospholipase L2 (2-acylglycerophosphotidate, n-C12:0) (LPLIPAL2A120), EC 3.1.1.5
   2-dodecanoyl-sn-glycerol 3-phosphate + H2O → laurate + Glycerol 3-phosphate + 2 H+  (cytosol)
   Genes: EFMG_RS08745
   MetaNetX MNXR69347

152. Lysophospholipase L2 (2-acylglycerophosphotidate, n-C14:0) (LPLIPAL2A140), EC 3.1.1.5
   2-tetradecanoyl-sn-glycerol 3-phosphate + H2O → Glycerol 3-phosphate + 2 H+ + tetradecanoate (n-C14:0)  (cytosol)
   Genes: EFMG_RS08745
   MetaNetX MNXR69348

153. Lysophospholipase L2 (2-acylglycerophosphotidate, n-C14:1) (LPLIPAL2A141), EC 3.1.1.5
   2-tetradec-7-enoyl-sn-glycerol 3-phosphate + H2O → Glycerol 3-phosphate + 2 H+ + tetradecenoate (n-C14:1)  (cytosol)
   Genes: EFMG_RS08745
   MetaNetX MNXR69349

154. Lysophospholipase L2 (2-acylglycerophosphotidate, n-C16:0) (LPLIPAL2A160), EC 3.1.1.5
   2-hexadecanoyl-sn-glycerol 3-phosphate + H2O → Glycerol 3-phosphate + 2 H+ + Hexadecanoate (n-C16:0)  (cytosol)
   Genes: EFMG_RS08745
   MetaNetX MNXR83224

155. Lysophospholipase L2 (2-acylglycerophosphotidate, n-C16:1) (LPLIPAL2A161), EC 3.1.1.5
   2-hexadec-9-enoyl-sn-glycerol 3-phosphate + H2O → Glycerol 3-phosphate + 2 H+ + Hexadecenoate (n-C16:1)  (cytosol)
   Genes: EFMG_RS08745
   MetaNetX MNXR80385

156. Lysophospholipase L2 (2-acylglycerophosphotidate, n-C18:0) (LPLIPAL2A180), EC 3.1.1.5
   2-octadecanoyl-sn-glycerol 3-phosphate + H2O → Glycerol 3-phosphate + 2 H+ + octadecanoate (n-C18:0)  (cytosol)
   Genes: EFMG_RS08745
   MetaNetX MNXR83225

157. Lysophospholipase L2 (2-acylglycerophosphotidate, n-C18:1) (LPLIPAL2A181), EC 3.1.1.5
   2-octadec-11-enoyl-sn-glycerol 3-phosphate + H2O → Glycerol 3-phosphate + 2 H+ + octadecenoate (n-C18:1)  (cytosol)
   Genes: EFMG_RS08745
   MetaNetX MNXR69352

158. Lysophospholipase L2 (2-acylglycerophosphoethanolamine, n-C12:0) (LPLIPAL2E120), EC 3.1.1.5
   2-Acyl-sn-glycero-3-phosphoethanolamine (n-C12:0) + H2O → laurate + sn-Glycero-3-phosphoethanolamine + H+  (cytosol)
   Genes: EFMG_RS08745
   MetaNetX MNXR94217

159. Lysophospholipase L2 (2-acylglycerophosphoethanolamine, n-C14:0) (LPLIPAL2E140), EC 3.1.1.5
   2-Acyl-sn-glycero-3-phosphoethanolamine (n-C14:0) + H2O → sn-Glycero-3-phosphoethanolamine + H+ + tetradecanoate (n-C14:0)  (cytosol)
   Genes: EFMG_RS08745
   MetaNetX MNXR3312

160. Lysophospholipase L2 (2-acylglycerophosphoethanolamine, n-C14:1) (LPLIPAL2E141), EC 3.1.1.5
   2-Acyl-sn-glycero-3-phosphoethanolamine (n-C14:1) + H2O → sn-Glycero-3-phosphoethanolamine + H+ + tetradecenoate (n-C14:1)  (cytosol)
   Genes: EFMG_RS08745
   MetaNetX MNXR94218

161. Lysophospholipase L2 (2-acylglycerophosphoethanolamine, n-C16:0) (LPLIPAL2E160), EC 3.1.1.5
   2-Acyl-sn-glycero-3-phosphoethanolamine (n-C16:0) + H2O → sn-Glycero-3-phosphoethanolamine + H+ + Hexadecanoate (n-C16:0)  (cytosol)
   Genes: EFMG_RS08745
   MetaNetX MNXR69370

162. Lysophospholipase L2 (2-acylglycerophosphoethanolamine, n-C16:1) (LPLIPAL2E161), EC 3.1.1.5
   2-Acyl-sn-glycero-3-phosphoethanolamine (n-C16:1) + H2O → sn-Glycero-3-phosphoethanolamine + H+ + Hexadecenoate (n-C16:1)  (cytosol)
   Genes: EFMG_RS08745
   MetaNetX MNXR94219

163. Lysophospholipase L2 (2-acylglycerophosphoethanolamine, n-C18:0) (LPLIPAL2E180), EC 3.1.1.5
   2-Acyl-sn-glycero-3-phosphoethanolamine (n-C18:0) + H2O → sn-Glycero-3-phosphoethanolamine + H+ + octadecanoate (n-C18:0)  (cytosol)
   Genes: EFMG_RS08745
   MetaNetX MNXR69371

164. Lysophospholipase L2 (2-acylglycerophosphoethanolamine, n-C18:1) (LPLIPAL2E181), EC 3.1.1.5
   2-Acyl-sn-glycero-3-phosphoethanolamine (n-C18:1) + H2O → sn-Glycero-3-phosphoethanolamine + H+ + octadecenoate (n-C18:1)  (cytosol)
   Genes: EFMG_RS08745
   MetaNetX MNXR94220

165. Lysophospholipase L2 (2-acylglycerophosphoglycerol, n-C12:0) (LPLIPAL2G120), EC 3.1.1.5
   2-Acyl-sn-glycero-3-phosphoglycerol (n-C12:0) + H2O → laurate + Glycerophosphoglycerol + H+  (cytosol)
   Genes: EFMG_RS08745
   MetaNetX MNXR94221

166. Lysophospholipase L2 (2-acylglycerophosphoglycerol, n-C14:0) (LPLIPAL2G140), EC 3.1.1.5
   2-Acyl-sn-glycero-3-phosphoglycerol (n-C14:0) + H2O → Glycerophosphoglycerol + H+ + tetradecanoate (n-C14:0)  (cytosol)
   Genes: EFMG_RS08745
   MetaNetX MNXR94222

167. Lysophospholipase L2 (2-acylglycerophosphoglycerol, n-C14:1) (LPLIPAL2G141), EC 3.1.1.5
   2-Acyl-sn-glycero-3-phosphoglycerol (n-C14:1) + H2O → Glycerophosphoglycerol + H+ + tetradecenoate (n-C14:1)  (cytosol)
   Genes: EFMG_RS08745
   MetaNetX MNXR94223

168. Lysophospholipase L2 (2-acylglycerophosphoglycerol, n-C16:0) (LPLIPAL2G160), EC 3.1.1.5
   2-Acyl-sn-glycero-3-phosphoglycerol (n-C16:0) + H2O → Glycerophosphoglycerol + H+ + Hexadecanoate (n-C16:0)  (cytosol)
   Genes: EFMG_RS08745
   MetaNetX MNXR94224

169. Lysophospholipase L2 (2-acylglycerophosphoglycerol, n-C16:1) (LPLIPAL2G161), EC 3.1.1.5
   2-Acyl-sn-glycero-3-phosphoglycerol (n-C16:1) + H2O → Glycerophosphoglycerol + H+ + Hexadecenoate (n-C16:1)  (cytosol)
   Genes: EFMG_RS08745
   MetaNetX MNXR94225

170. Lysophospholipase L2 (2-acylglycerophosphoglycerol, n-C18:0) (LPLIPAL2G180), EC 3.1.1.5
   2-Acyl-sn-glycero-3-phosphoglycerol (n-C18:0) + H2O → Glycerophosphoglycerol + H+ + octadecanoate (n-C18:0)  (cytosol)
   Genes: EFMG_RS08745
   MetaNetX MNXR94226

171. Lysophospholipase L2 (2-acylglycerophosphoglycerol, n-C18:1) (LPLIPAL2G181), EC 3.1.1.5
   2-Acyl-sn-glycero-3-phosphoglycerol (n-C18:1) + H2O → Glycerophosphoglycerol + H+ + octadecenoate (n-C18:1)  (cytosol)
   Genes: EFMG_RS08745
   MetaNetX MNXR94227

172. CTP:N-methylethanolamine-phosphate cytidylyltransferase (MEAPCT)
   N-methylethanolaminium phosphate(1-) + CTP + H+ ⇌ CDP-N-methylethanolamine + Diphosphate  (cytosol)
   Genes: WP_002379609.1 or WP_002378508.1 or EFMG_RS13780

173. Phosphoethanolamine Cytidyltransferase (PETHCT), EC 2.7.7.14
   CTP + O-phosphonatoethanaminium(1-) + H+ → CDP-ethanolamine(1-) + Diphosphate  (cytosol)
   Genes: EFMG_RS16185
   Rhea 24595; KEGG R02038; MetaNetX MNXR102498

174. Alkyl Acylglycerol Phosphoethanolamine Transferase (AGLPET)
   1-alkyl 2-acylglycerol + CDP-ethanolamine(1-) + H+ → 1-alkyl 2-acylglycerol 3-phosphoethanolamine + CMP + H2O  (cytosol)
   Genes: WP_002355894.1 or EFMG_RS07860